Histidine metabolism in Corynebacterium diphtheriae (strain BH8)
Subsystem of Path2Models BMID000000141587, a genome-scale metabolic model of Corynebacterium diphtheriae (strain BH8). It holds 10 reactions and 22 genes.
The model assigns no subsystems; reactions are grouped by the KEGG pathway of their KEGG reaction, so a group may be only a fragment of its pathway. Arrows are two-way because the pipeline did not curate directions.

1. 1-(5-phospho-D-ribosyl)-ATP:diphosphate phospho-alpha-D-ribosyl-transferase, EC 2.4.2.17
   ATP + 5-phosphoribosyl diphosphate <=> diphosphate(3-) + 1-(5-phospho-D-ribosyl)-ATP  (intracellular)
   Genes: CDBH8_1234 or MetaCyc_GHAI_1266_MONOMER

2. Phosphoribosyl-ATP pyrophosphohydrolase, EC 3.6.1.31
   H(+) + diphosphate(3-) + 1-(5-phosphoribosyl)-5'-AMP <=> 1-(5-phospho-D-ribosyl)-ATP + H2O  (intracellular)
   Genes: CDBH8_1235 or MetaCyc_GHAI_1267_MONOMER

3. 5-Amino-2-oxopentanoate:2-oxoglutarate aminotransferase, EC 2.6.1.9
   3-(imidazol-4-yl)-2-oxopropyl phosphate(2-) + L-glutamate <=> L-histidinol phosphate(1-) + 2-oxoglutarate  (intracellular)
   Genes: CDBH8_0180 or CDBH8_1552 or CDBH8_1655 or MetaCyc_GHAI_1589_MONOMER

4. L-Histidinol-phosphate phosphohydrolase, EC 3.1.3.15
   L-histidinol(1+) + phosphate <=> L-histidinol phosphate(1-) + H2O  (intracellular)
   Genes: CDBH8_0733 or MetaCyc_GHAI_751_MONOMER

5. D-erythro-1-(Imidazol-4-yl)glycerol 3-phosphate hydro-lyase, EC 4.2.1.19
   3-(imidazol-4-yl)-2-oxopropyl phosphate(2-) + H2O <=> D-erythro-1-(imidazol-4-yl)glycerol 3-phosphate(2-)  (intracellular)
   Genes: CDBH8_1551 or MetaCyc_GHAI_1588_MONOMER

6. R04558, EC 2.4.2.-, 4.1.3.-
   H(+) + D-erythro-1-(imidazol-4-yl)glycerol 3-phosphate(2-) + 5-amino-1-(5-phospho-D-ribosyl)imidazole-4-carboxamide(2-) + L-glutamate <=> 5-[(5-phospho-1-deoxy-D-ribulos-1-ylimino)methylamino]-1-(5-phospho-D-ribosyl)imidazole-4-carboxamide + L-glutamine zwitterion  (intracellular)
   Genes: CDBH8_1545 or CDBH8_1548 or MetaCyc_GHAI_1582_MONOMER or MetaCyc_GHAI_1585_MONOMER

7. N-(5'-Phospho-D-ribosylformimino)-5-amino-1- (5''-phospho-D-ribosyl)-4-imidazolecarboxamide ketol-isomerase, EC 5.3.1.16
   1-(5-phospho-D-ribosyl)-5-[(5-phospho-D-ribosylamino)methylideneamino]imidazole-4-carboxamide(4-) <=> 5-[(5-phospho-1-deoxy-D-ribulos-1-ylimino)methylamino]-1-(5-phospho-D-ribosyl)imidazole-4-carboxamide  (intracellular)
   Genes: CDBH8_1547 or MetaCyc_GHAI_1584_MONOMER

8. 1-(5-phospho-D-ribosyl)-AMP 1,6-hydrolase, EC 3.5.4.19
   1-(5-phospho-D-ribosyl)-5-[(5-phospho-D-ribosylamino)methylideneamino]imidazole-4-carboxamide(4-) <=> 1-(5-phosphoribosyl)-5'-AMP + H2O  (intracellular)
   Genes: CDBH8_1544 or MetaCyc_GHAI_1581_MONOMER

9. L-histidinal:NAD+ oxidoreductase, EC 1.1.1.23
   H2O + L-histidinal + NAD(+) <=> 2 H(+) + NADH(2-) + L-histidine zwitterion  (intracellular)
   Genes: CDBH8_1553 or MetaCyc_GHAI_1590_MONOMER

10. L-Histidinol:NAD+ oxidoreductase, EC 1.1.1.23
   H(+) + NADH(2-) + L-histidinal <=> L-histidinol(1+) + NAD(+)  (intracellular)
   Genes: CDBH8_1553 or MetaCyc_GHAI_1590_MONOMER

Genes: CDBH8_1234, MetaCyc_GHAI_1266_MONOMER, CDBH8_1553, MetaCyc_GHAI_1590_MONOMER, CDBH8_0733, MetaCyc_GHAI_751_MONOMER, CDBH8_0180, CDBH8_1552, CDBH8_1655, MetaCyc_GHAI_1589_MONOMER, CDBH8_1551, MetaCyc_GHAI_1588_MONOMER, CDBH8_1547, MetaCyc_GHAI_1584_MONOMER, CDBH8_1544, MetaCyc_GHAI_1581_MONOMER, CDBH8_1235, MetaCyc_GHAI_1267_MONOMER, CDBH8_1545, CDBH8_1548, MetaCyc_GHAI_1582_MONOMER, MetaCyc_GHAI_1585_MONOMER